One subsystem of P3_A3 (Mvgnu/glyclact), a genome-scale metabolic model of an organism or community that the file does not name: 91 reactions and 87 genes.
The model file names no subsystems; reactions are grouped by the subsystem or pathway that their identifiers have in BiGG, VMH, KEGG or MetaCyc, so a group may be only a fragment of its pathway.

1. P-aminobenzoyl-glutamate hydrolase
   4-aminobenzoyl-glutamate + H2O <-> 4-Aminobenzoate + L-Glutamate  (cytosol)
   Genes: AGLDBDBL_02639 and AGLDBDBL_02640

2. Dihydropteroate synthase, EC 2.5.1.15
   4-Aminobenzoate + 6-hydroxymethyl-dihydropterin pyrophosphate -> Dihydropteroate + Diphosphate  (cytosol)
   Genes: AGLDBDBL_02586
   Rhea 19949, 19950; KEGG R03067; MetaNetX MNXR140085

3. Dihydrofolate synthase, EC 6.3.2.12, 6.3.2.17
   ATP + Dihydropteroate + L-Glutamate -> ADP + 7,8-Dihydrofolate + H+ + Phosphate  (cytosol)
   Genes: AGLDBDBL_01857
   Rhea 23584, 23585; KEGG R02237; MetaNetX MNXR140043

4. Dihydrofolate reductase, EC 1.5.1.3
   7,8-Dihydrofolate + H+ + Nicotinamide adenine dinucleotide phosphate - reduced <-> Nicotinamide adenine dinucleotide phosphate + 5,6,7,8-Tetrahydrofolate  (cytosol)
   Genes: AGLDBDBL_00607 or AGLDBDBL_01995 or AGLDBDBL_02650
   Rhea 15009, 15010; KEGG R00939; MetaNetX MNXR97401

5. 4-Hydroxy-L-threonine kinase, EC 2.7.1
   4-Hydroxy-L-threonine + ATP -> ADP + H+ + O-Phospho-4-hydroxy-L-threonine  (cytosol)
   Rhea 28787, 28788; MetaNetX MNXR95023

6. 4-amino-4-deoxychorismate synthase, EC 2.6.1.85
   Chorismate + L-Glutamine -> 4-amino-4-deoxychorismate + L-Glutamate  (cytosol)
   Genes: AGLDBDBL_00294 or AGLDBDBL_01804
   Rhea 11672, 11673; KEGG R01716; MetaNetX MNXR95440

7. 4-aminobenzoate synthase, EC 4.1.3.38
   4-amino-4-deoxychorismate -> 4-Aminobenzoate + H+ + Pyruvate  (cytosol)
   Genes: AGLDBDBL_01068
   Rhea 16201, 16202; KEGG R05553; MetaNetX MNXR95436

8. 1-deoxy-D-xylulose 5-phosphate synthase, EC 2.2.1.7
   Glyceraldehyde 3-phosphate + H+ + Pyruvate -> CO2 + 1-deoxy-D-xylulose 5-phosphate  (cytosol)
   Genes: AGLDBDBL_00963
   Rhea 12605, 12606; KEGG R05636; MetaNetX MNXR97831

9. 1-deoxy-D-xylulose reductoisomerase, EC 1.1.1.267
   1-deoxy-D-xylulose 5-phosphate + H+ + Nicotinamide adenine dinucleotide phosphate - reduced -> 2-C-methyl-D-erythritol 4-phosphate + Nicotinamide adenine dinucleotide phosphate  (cytosol)
   Genes: AGLDBDBL_00619
   Rhea 13717, 13718; KEGG R05688; MetaNetX MNXR97830

10. 2-C-methyl-D-erythritol 4-phosphate cytidylyltransferase, EC 2.7.7.60
   2-C-methyl-D-erythritol 4-phosphate + CTP + H+ -> 4-(cytidine 5'-diphospho)-2-C-methyl-D-erythritol + Diphosphate  (cytosol)
   Genes: AGLDBDBL_02395
   Rhea 13429, 13430; KEGG R05633; MetaNetX MNXR96807

11. Thiazole phosphate synthesis
   ATP + L-Cysteine + 1-deoxy-D-xylulose 5-phosphate + L-Tyrosine -> 4-Hydroxy-benzyl alcohol + 4-Methyl-5-(2-phosphoethyl)-thiazole + L-Alanine + AMP + CO2 + H2O + H+ + Diphosphate  (cytosol)
   Genes: AGLDBDBL_01083 or AGLDBDBL_02108
   MetaNetX MNXR104858

12. Thiamine-phosphate diphosphorylase, EC 2.5.1.3
   2-Methyl-4-amino-5-hydroxymethylpyrimidine diphosphate + 4-Methyl-5-(2-phosphoethyl)-thiazole + H+ -> Diphosphate + Thiamin monophosphate  (cytosol)
   Genes: AGLDBDBL_00331 or AGLDBDBL_02600
   Rhea 22328, 22329; KEGG R03223; MetaNetX MNXR104908

13. Thiamine-phosphate kinase, EC 2.7.4.16
   ATP + Thiamin monophosphate -> ADP + Thiamine diphosphate  (cytosol)
   Rhea 15913, 15914; KEGG R00617; MetaNetX MNXR104907

14. 2-oxoglutarate decarboxylase, EC 4.1.1.71
   2-Oxoglutarate + H+ + Thiamine diphosphate -> CO2 + Succinate semialdehyde-thiamin diphosphate anion  (cytosol)
   MetaNetX MNXR102244

15. 2-succinyl-6-hydroxy-2,4-cyclohexadiene 1-carboxylate synthase
   Isochorismate + Succinate semialdehyde-thiamin diphosphate anion -> 2-Succinyl-6-hydroxy-2,4-cyclohexadiene-1-carboxylate + Pyruvate + Thiamine diphosphate  (cytosol)
   Genes: AGLDBDBL_00008
   MetaNetX MNXR134497

16. O-succinylbenzoate-CoA synthase, EC 4.2.1.113
   2-Succinyl-6-hydroxy-2,4-cyclohexadiene-1-carboxylate -> H2O + O-Succinylbenzoate  (cytosol)
   Genes: AGLDBDBL_01552 or AGLDBDBL_01730
   Rhea 10196, 10197; KEGG R04031; MetaNetX MNXR108605

17. O-succinylbenzoate-CoA ligase, EC 6.2.1.26
   ATP + Coenzyme A + O-Succinylbenzoate -> AMP + Diphosphate + O-Succinylbenzoyl-CoA  (cytosol)
   Genes: AGLDBDBL_02751
   Rhea 17009, 17010; KEGG R04030; MetaNetX MNXR104612

18. 1,4-dihydroxy-2-napthoyl-CoA synthase
   H+ + O-Succinylbenzoyl-CoA -> 1,4-dihydroxy-2-napthoyl-CoA + H2O  (cytosol)
   Genes: AGLDBDBL_00006
   MetaNetX MNXR97412

19. 1,4-dihydroxy-2-napthoyl-CoA thioesterase
   1,4-dihydroxy-2-napthoyl-CoA + H2O -> Coenzyme A + 1,4-Dihydroxy-2-naphthoate + H+  (cytosol)
   Genes: AGLDBDBL_00108 or AGLDBDBL_01837 or AGLDBDBL_02802
   MetaNetX MNXR97413

20. 1,4-dihydroxy-2-naphthoate octaprenyltransferase
   1,4-Dihydroxy-2-naphthoate + All-trans-Octaprenyl diphosphate -> 2-Demethylmenaquinone 8 + CO2 + H+ + Diphosphate  (cytosol)
   MetaNetX MNXR97406

21. S-adenosylmethione:2-demethylmenaquinone methyltransferase
   2-Demethylmenaquinone 8 + S-Adenosyl-L-methionine -> S-Adenosyl-L-homocysteine + H+ + Menaquinone 8  (cytosol)
   Genes: AGLDBDBL_01047
   MetaNetX MNXR95823

22. 1,4-dihydroxy-2-naphthoate octaprenyltransferase, EC 2.5.1.74
   1,4-Dihydroxy-2-naphthoate + H+ + All-trans-Octaprenyl diphosphate -> 2-Demethylmenaquinol 8 + CO2 + Diphosphate  (cytosol)
   Rhea 30099, 30100; MetaNetX MNXR97408

23. S-adenosylmethione:2-demthylmenaquinole methyltransferase (menaquinone 8), EC 2.1.1.163
   2-Demethylmenaquinol 8 + S-Adenosyl-L-methionine -> S-Adenosyl-L-homocysteine + H+ + Menaquinol 8  (cytosol)
   Genes: AGLDBDBL_02025
   Rhea 30063, 30064; MetaNetX MNXR95819

24. Naphthoate synthase, EC 4.1.3.36
   O-Succinylbenzoyl-CoA -> Coenzyme A + 1,4-Dihydroxy-2-naphthoate  (cytosol)
   Genes: AGLDBDBL_00006
   Rhea 15525, 15526; KEGG R04150; MetaNetX MNXR102012

25. 5-amino-6-(5-phosphoribosylamino)uracil reductase, EC 1.1.1.193
   5-Amino-6-(5'-phosphoribosylamino)uracil + H+ + Nicotinamide adenine dinucleotide phosphate - reduced -> 5-Amino-6-(5'-phosphoribitylamino)uracil + Nicotinamide adenine dinucleotide phosphate  (cytosol)
   Genes: AGLDBDBL_01695
   Rhea 17845, 17846; KEGG R03458; MetaNetX MNXR95898

26. Pyrimidine phosphatase, EC 3.1.3.-, 3.1.3.104
   5-Amino-6-(5'-phosphoribitylamino)uracil + H2O -> 4-(1-D-Ribitylamino)-5-aminouracil + Phosphate  (cytosol)
   Genes: AGLDBDBL_02140 or (AGLDBDBL_01692 and AGLDBDBL_01694)
   Rhea 25197, 25198; KEGG R07280; MetaNetX MNXR96145

27. Aspartate 1-decarboxylase, EC 4.1.1.11, 4.1.1.15
   L-Aspartate + H+ -> Beta-Alanine + CO2  (cytosol)
   Genes: AGLDBDBL_01955
   Rhea 19497, 19498; KEGG R00489; MetaNetX MNXR96077

28. L-aspartate oxidase, EC 1.4.3.16
   L-Aspartate + O2 -> Hydrogen peroxide + H+ + Iminoaspartate  (cytosol)
   Genes: AGLDBDBL_02256
   Rhea 25876, 25877; KEGG R00481; MetaNetX MNXR96094

29. Quinolinate synthase, EC 2.5.1.72
   Dihydroxyacetone phosphate + Iminoaspartate -> 2 H2O + Phosphate + Quinolinate  (cytosol)
   Genes: AGLDBDBL_02254
   Rhea 25888, 25889; KEGG R04292; MetaNetX MNXR103400

30. Nicotinate-nucleotide diphosphorylase (carboxylating), EC 2.4.2.19
   2 H+ + 5-Phospho-alpha-D-ribose 1-diphosphate + Quinolinate -> CO2 + Nicotinate D-ribonucleotide + Diphosphate  (cytosol)
   Genes: AGLDBDBL_02255
   Rhea 12733, 12734; KEGG R03348; MetaNetX MNXR101980

31. Biotin synthase, EC 2.8.1.6
   Dethiobiotin + 2 Sulfur <-> Biotin + Hydrogen sulfide  (cytosol)
   Genes: AGLDBDBL_02058
   MetaNetX MNXR138148

32. Biotin synthase, EC 2.8.1.6
   S-Adenosyl-L-methionine + Dethiobiotin + Sulfur -> Biotin + 5'-Deoxyadenosine + H+ + L-Methionine  (cytosol)
   Genes: AGLDBDBL_02058
   MetaNetX MNXR138149

33. 5'-deoxyadenosine nuclosidase
   5'-Deoxyadenosine + H2O -> 5'-deoxyribose + Adenine  (cytosol)
   Genes: AGLDBDBL_01056
   Rhea 29859, 29860; MetaNetX MNXR95069

34. 3,4-Dihydroxy-2-butanone-4-phosphate synthase, EC 4.1.99.12
   D-Ribulose 5-phosphate -> 3,4-dihydroxy-2-butanone 4-phosphate + Formate  (cytosol)
   Genes: AGLDBDBL_01693
   KEGG R07281; MetaNetX MNXR97178

35. 2 3 dihydroxybenzoylserine hydrolase
   2,3-dihydroxybenzoylserine + H2O -> 2,3-Dihydroxybenzoate + L-Serine  (cytosol)
   MetaNetX MNXR97370

36. 2,3-dihydro-2,3-dihydroxybenzoate dehydrogenase, EC 1.3.1.28
   2,3-Dihydro-2,3-dihydroxybenzoate + Nicotinamide adenine dinucleotide <-> 2,3-Dihydroxybenzoate + H+ + Nicotinamide adenine dinucleotide - reduced  (cytosol)
   Genes: AGLDBDBL_01150
   Rhea 23824, 23825; KEGG R01505; MetaNetX MNXR97368

37. FMN adenylyltransferase, EC 2.7.7.2
   ATP + FMN C17H19N4O9P + H+ -> Flavin adenine dinucleotide oxidized + Diphosphate  (cytosol)
   Genes: AGLDBDBL_02152
   Rhea 17237, 17238; KEGG R00161; MetaNetX MNXR95501

38. FMN reductase, EC 1.5.1.-, 1.5.1.36, 1.5.1.39, 1.5.1.41, 1.5.1.42
   FMN C17H19N4O9P + H+ + Nicotinamide adenine dinucleotide - reduced -> Reduced FMN + Nicotinamide adenine dinucleotide  (cytosol)
   Genes: AGLDBDBL_01220
   Rhea 21620, 21621; KEGG R05705; MetaNetX MNXR99607

39. FMN reductase, EC 1.5.1.-, 1.5.1.38, 1.5.1.39
   FMN C17H19N4O9P + H+ + Nicotinamide adenine dinucleotide phosphate - reduced -> Reduced FMN + Nicotinamide adenine dinucleotide phosphate  (cytosol)
   Genes: AGLDBDBL_02789
   Rhea 21624, 21625; KEGG R05706; MetaNetX MNXR99597

40. Guanosine 3'-diphosphate 5'-triphosphate 3'-diphosphatase, EC 3.1.7.2
   Guanosine 3'-diphosphate 5'-triphosphate + H2O -> GTP + Diphosphate  (cytosol)
   Rhea 33055, 33056; MetaNetX MNXR100094

41. Glutamyl-tRNA reductase, EC 1.2.1.70
   L-Glutamyl-tRNA(Glu) + H+ + Nicotinamide adenine dinucleotide phosphate - reduced -> L-Glutamate 1-semialdehyde + Nicotinamide adenine dinucleotide phosphate + TRNA (Glu)  (cytosol)
   Genes: AGLDBDBL_01866
   KEGG R04109; MetaNetX MNXR100294

42. Glutamate-1-semialdehyde aminotransferase, EC 5.4.3.8
   L-Glutamate 1-semialdehyde <-> 5-Amino-4-oxopentanoate  (cytosol)
   Genes: AGLDBDBL_01289 or AGLDBDBL_01861
   Rhea 14265, 14266; KEGG R02272; MetaNetX MNXR99850

43. Porphobilinogen synthase, EC 4.2.1.24
   2 5-Amino-4-oxopentanoate -> 2 H2O + H+ + Porphobilinogen  (cytosol)
   Genes: AGLDBDBL_01862
   Rhea 24064, 24065; KEGG R00036; MetaNetX MNXR103095

44. Hydroxymethylbilane synthase, EC 2.5.1.61, 4.3.1.8
   H2O + 4 Porphobilinogen -> Hydroxymethylbilane + 4 Ammonium  (cytosol)
   Genes: AGLDBDBL_01864
   Rhea 13185, 13186; KEGG R00084; MetaNetX MNXR100658

45. Uroporphyrinogen-III synthase, EC 4.2.1.75
   Hydroxymethylbilane -> H2O + Uroporphyrinogen III  (cytosol)
   Genes: AGLDBDBL_01863 or AGLDBDBL_02560
   Rhea 18965, 18966; KEGG R03165; MetaNetX MNXR105139

46. Uroporphyrinogen methyltransferase, EC 2.1.1.107
   2 S-Adenosyl-L-methionine + Uroporphyrinogen III -> 2 S-Adenosyl-L-homocysteine + Dihydrosirohydrochlorin + H+  (cytosol)
   Genes: AGLDBDBL_02560
   Rhea 32459, 32460; KEGG R03194; MetaNetX MNXR105137

47. Sirohydrochlorin dehydrogenase (NAD), EC 1.3.1.76
   Dihydrosirohydrochlorin + Nicotinamide adenine dinucleotide -> H+ + Nicotinamide adenine dinucleotide - reduced + Sirohydrochlorin  (cytosol)
   Genes: AGLDBDBL_01521
   Rhea 15613, 15614; KEGG R03947; MetaNetX MNXR104373

48. Sirohydrochlorin ferrochelatase, EC 4.99.1.4
   Fe2+ + Sirohydrochlorin -> 3 H+ + Siroheme  (cytosol)
   Rhea 24360, 24361; KEGG R02864; MetaNetX MNXR104375

49. Uroporphyrinogen decarboxylase (uroporphyrinogen III), EC 4.1.1.37
   4 H+ + Uroporphyrinogen III -> 4 CO2 + Coproporphyrinogen III  (cytosol)
   Genes: AGLDBDBL_01753
   Rhea 19865, 19866; KEGG R03197; MetaNetX MNXR105140

50. Coproporphyrinogen oxidase (O2 required), EC 1.3.3.3
   Coproporphyrinogen III + 2 H+ + O2 -> 2 CO2 + 2 H2O + Protoporphyrinogen IX  (cytosol)
   Genes: AGLDBDBL_01039
   Rhea 18257, 18258; KEGG R03220; MetaNetX MNXR96880

51. Protoporphyrinogen oxidase (aerobic), EC 1.3.3.4
   1.5 O2 + Protoporphyrinogen IX -> 3 H2O + Protoporphyrin  (cytosol)
   Genes: AGLDBDBL_00358
   MetaNetX MNXR103128

52. Oxygen Independent coproporphyrinogen-III oxidase, EC 1.3.98.3, 1.3.99.22
   2 S-Adenosyl-L-methionine + Coproporphyrinogen III -> 2 CO2 + 2 5'-Deoxyadenosine + 2 L-Methionine + Protoporphyrinogen IX  (cytosol)
   Genes: AGLDBDBL_02123
   Rhea 15425, 15426; KEGG R06895; MetaNetX MNXR96881

53. GSEALD
   L-Glutamate 1-semialdehyde + H2O + Nicotinamide adenine dinucleotide phosphate -> L-Glutamate + 2 H+ + Nicotinamide adenine dinucleotide phosphate - reduced  (cytosol)

54. Glutathione oxidoreductase, EC 1.8.1.7
   Oxidized glutathione + H+ + Nicotinamide adenine dinucleotide phosphate - reduced <-> 2 Reduced glutathione + Nicotinamide adenine dinucleotide phosphate  (cytosol)
   Genes: AGLDBDBL_02246
   Rhea 11740, 11741; KEGG R00115; MetaNetX MNXR100098

55. Glutathione hydralase (periplasmic), EC 3.4.19.13
   Reduced glutathione + H2O -> Cys Gly + L-Glutamate  (periplasm)
   Rhea 28807, 28808; KEGG R00494; MetaNetX MNXR100136

56. GTP cyclohydrolase I, EC 3.5.4.16
   GTP + H2O -> 2-Amino-4-hydroxy-6-(erythro-1,2,3-trihydroxypropyl)dihydropteridine triphosphate + Formate + H+  (cytosol)
   Rhea 17473, 17474; KEGG R00424; MetaNetX MNXR100453

57. Dihydroneopterin triphosphate pyrophosphatase, EC 3.6.1.67
   2-Amino-4-hydroxy-6-(erythro-1,2,3-trihydroxypropyl)dihydropteridine triphosphate + H2O -> Dihydroneopterin monophosphate + H+ + Diphosphate  (cytosol)
   Genes: AGLDBDBL_00174 or AGLDBDBL_00923 or AGLDBDBL_01727 or AGLDBDBL_02633
   Rhea 25302, 25303; KEGG R04638; MetaNetX MNXR97680

58. Dihydroneopterin monophosphate dephosphorylase, EC 3.6.1.-
   Dihydroneopterin monophosphate + H2O -> Dihydroneopterin + Phosphate  (cytosol)
   Genes: AGLDBDBL_00174 or AGLDBDBL_00923
   Rhea 25306, 25307; KEGG R04621; MetaNetX MNXR126238

59. Dihydroneopterin aldolase reversible, EC 4.1.2.25
   Dihydroneopterin <-> 6-hydroxymethyl dihydropterin + Glycolaldehyde  (cytosol)
   Genes: AGLDBDBL_02587
   Rhea 10540, 10541; KEGG R03504; MetaNetX MNXR125603

60. Hypothetical enyme, EC 3.1.3.74
   H2O + Pyridoxamine 5'-phosphate -> Phosphate + Pyridoxamine  (cytosol)
   Rhea 25135, 25136; KEGG R02494; MetaNetX MNXR100763

61. Isochorismate synthase, EC 5.4.4.2
   Chorismate <-> Isochorismate  (cytosol)
   Genes: AGLDBDBL_00009
   Rhea 18985, 18986; KEGG R01717; MetaNetX MNXR100784

62. Isochorismatase, EC 3.3.2.1
   H2O + Isochorismate -> 2,3-Dihydro-2,3-dihydroxybenzoate + Pyruvate  (cytosol)
   Genes: AGLDBDBL_02067
   Rhea 11112, 11113; KEGG R03037; MetaNetX MNXR100785

63. 2-succinyl-5-enolpyruvyl-6-hydroxy-3-cyclohexene-1-carboxylate synthase, EC 2.2.1.9
   2-Oxoglutarate + H+ + Isochorismate -> 2-succinyl-5-enolpyruvyl-6-hydroxy-3-cyclohexene-1-carboxylate + CO2  (cytosol)
   Genes: AGLDBDBL_00008
   Rhea 25593, 25594; KEGG R08165; MetaNetX MNXR104329

64. 2-succinyl-6-hydroxy-2,4-cyclohexadiene 1-carboxylate synthase, EC 4.2.99.20
   2-succinyl-5-enolpyruvyl-6-hydroxy-3-cyclohexene-1-carboxylate -> 2-Succinyl-6-hydroxy-2,4-cyclohexadiene-1-carboxylate + Pyruvate  (cytosol)
   Genes: AGLDBDBL_00007 or AGLDBDBL_00008
   Rhea 25597, 25598; KEGG R08166; MetaNetX MNXR111742

65. Lipoyl-adenylate protein ligase
   Lipoyl-AMP -> AMP + Lipoate (protein bound)  (cytosol)
   Genes: AGLDBDBL_00026
   MetaNetX MNXR101080

66. L threonine kinase, EC 2.7.1.177
   ATP + L-Threonine -> ADP + H+ + L-Threonine O-3-phosphate  (cytosol)
   Genes: AGLDBDBL_00671
   Rhea 33707, 33708; KEGG R06531; MetaNetX MNXR101251

67. 2-C-methyl-D-erythritol 2,4-cyclodiphosphate synthase, EC 4.6.1.12
   2-phospho-4-(cytidine 5'-diphospho)-2-C-methyl-D-erythritol -> 2-C-methyl-D-erythritol 2,4-cyclodiphosphate + CMP  (cytosol)
   Genes: AGLDBDBL_02396
   Rhea 23864, 23865; KEGG R05637; MetaNetX MNXR101424

68. 2C-methyl-D-erythritol 2,4 cyclodiphosphate dehydratase
   2-C-methyl-D-erythritol 2,4-cyclodiphosphate + Nicotinamide adenine dinucleotide - reduced -> 1-hydroxy-2-methyl-2-(E)-butenyl 4-diphosphate + H2O + Nicotinamide adenine dinucleotide  (cytosol)
   Genes: AGLDBDBL_01005
   MetaNetX MNXR101448

69. 1-hydroxy-2-methyl-2-(E)-butenyl 4-diphosphate reductase (dmpp), EC 1.17.1.2
   1-hydroxy-2-methyl-2-(E)-butenyl 4-diphosphate + H+ + Nicotinamide adenine dinucleotide - reduced -> Dimethylallyl diphosphate + H2O + Nicotinamide adenine dinucleotide  (cytosol)
   Genes: AGLDBDBL_00917 or AGLDBDBL_01012
   MetaNetX MNXR97524

70. Dimethylallyltranstransferase, EC 2.5.1.1
   Dimethylallyl diphosphate + Isopentenyl diphosphate -> Geranyl diphosphate + Diphosphate  (cytosol)
   Genes: AGLDBDBL_00964
   Rhea 22408, 22409; KEGG R01658; MetaNetX MNXR97512

71. Geranyltranstransferase, EC 2.5.1.10
   Geranyl diphosphate + Isopentenyl diphosphate -> Farnesyl diphosphate + Diphosphate  (cytosol)
   Genes: AGLDBDBL_00964
   Rhea 19361, 19362; KEGG R02003; MetaNetX MNXR99634

72. Heme O synthase, EC 2.5.1.-
   Farnesyl diphosphate + H2O + Protoheme -> Heme O C49H56FeN4O5 + Diphosphate  (cytosol)
   Genes: AGLDBDBL_00848
   Rhea 28070, 28071; KEGG R07411; MetaNetX MNXR100596

73. Undecaprenyl diphosphate synthase, EC 2.5.1.31
   Farnesyl diphosphate + 8 Isopentenyl diphosphate + H+ -> 8 Diphosphate + Undecaprenyl diphosphate  (cytosol)
   Genes: AGLDBDBL_00621
   MetaNetX MNXR105043

74. Isopentenyl-diphosphate D-isomerase, EC 5.3.3.2
   Isopentenyl diphosphate <-> Dimethylallyl diphosphate  (cytosol)
   Genes: AGLDBDBL_02273 or AGLDBDBL_02299
   Rhea 23284, 23285; KEGG R01123; MetaNetX MNXR100796

75. 1-hydroxy-2-methyl-2-(E)-butenyl 4-diphosphate reductase (ipdp), EC 1.17.1.2
   1-hydroxy-2-methyl-2-(E)-butenyl 4-diphosphate + H+ + Nicotinamide adenine dinucleotide - reduced -> H2O + Isopentenyl diphosphate + Nicotinamide adenine dinucleotide  (cytosol)
   Genes: AGLDBDBL_00917 or AGLDBDBL_01012
   MetaNetX MNXR100874

76. 3-methyl-2-oxobutanoate hydroxymethyltransferase, EC 2.1.2.11
   3-Methyl-2-oxobutanoate + H2O + 5,10-Methylenetetrahydrofolate -> 2-Dehydropantoate + 5,6,7,8-Tetrahydrofolate  (cytosol)
   Genes: AGLDBDBL_01237
   Rhea 11824, 11825; KEGG R01226; MetaNetX MNXR101702

77. 2-dehydropantoate 2-reductase, EC 1.1.1.169
   2-Dehydropantoate + H+ + Nicotinamide adenine dinucleotide phosphate - reduced -> Nicotinamide adenine dinucleotide phosphate + (R)-Pantoate  (cytosol)
   Genes: AGLDBDBL_01236 or AGLDBDBL_01428
   Rhea 16233, 16234; KEGG R02472; MetaNetX MNXR97779

78. NAD kinase, EC 2.7.1.23
   ATP + Nicotinamide adenine dinucleotide -> ADP + H+ + Nicotinamide adenine dinucleotide phosphate  (cytosol)
   Genes: AGLDBDBL_01914
   Rhea 18629, 18630; KEGG R00104; MetaNetX MNXR101882

79. NAD nucleosidase, EC 3.2.2.5, 3.2.2.6, 3.5.1.-
   H2O + Nicotinamide adenine dinucleotide -> ADPribose + H+ + Nicotinamide  (cytosol)
   Rhea 16301, 16302; KEGG R00102; MetaNetX MNXR101888

80. Nicotinamidase, EC 3.5.1.19
   H2O + Nicotinamide -> Nicotinate + Ammonium  (cytosol)
   Genes: AGLDBDBL_01303 or AGLDBDBL_01362
   Rhea 14545, 14546; KEGG R01268; MetaNetX MNXR101977

81. Pantothenate kinase, EC 2.7.1.33
   ATP + (R)-Pantothenate -> D-4'-Phosphopantothenate + ADP + H+  (cytosol)
   Genes: AGLDBDBL_01608
   Rhea 16373, 16374; KEGG R03018; MetaNetX MNXR103050

82. Phosphopantothenoylcysteine decarboxylase, EC 4.1.1.36
   N-((R)-4-Phosphopantothenoyl)-L-cysteine + H+ -> CO2 + Pantetheine 4'-phosphate  (cytosol)
   Genes: AGLDBDBL_00762
   Rhea 16793, 16794; KEGG R03269; MetaNetX MNXR103098

83. Pantetheine-phosphate adenylyltransferase, EC 2.7.7.3
   ATP + H+ + Pantetheine 4'-phosphate -> Dephospho-CoA + Diphosphate  (cytosol)
   Genes: AGLDBDBL_00833
   Rhea 19801, 19802; KEGG R03035; MetaNetX MNXR95892

84. Pyridoxal 5-phosphate phosphatase, EC 3.1.3.74
   H2O + Pyridoxal 5'-phosphate -> Phosphate + Pyridoxal  (cytosol)
   Rhea 20533, 20534; KEGG R00173; MetaNetX MNXR103368

85. Riboflavin synthase, EC 2.5.1.9
   2 6,7-Dimethyl-8-(1-D-ribityl)lumazine -> 4-(1-D-Ribitylamino)-5-aminouracil + Riboflavin C17H20N4O6  (cytosol)
   Genes: AGLDBDBL_01692 and AGLDBDBL_01694
   Rhea 20772, 20773; KEGG R00066; MetaNetX MNXR103430

86. Ribosylnicotinamide kinase, EC 2.7.1.22
   ATP + N Ribosylnicotinamide -> ADP + H+ + NMN  (cytosol)
   Rhea 14017, 14018; KEGG R02324; MetaNetX MNXR104069

87. Tyrosine lyase, EC 4.1.99.19
   S-Adenosyl-L-methionine + Nicotinamide adenine dinucleotide phosphate - reduced + L-Tyrosine -> P-Cresol + 5'-Deoxyadenosine + Dehydroglycine + H+ + L-Methionine + Nicotinamide adenine dinucleotide phosphate  (cytosol)
   Genes: AGLDBDBL_02597
   Rhea 26361, 26362; MetaNetX MNXR104993

88. 2-Methyl-4-amino-5-hydroxymethylpyrimidine diphosphatase
   2-Methyl-4-amino-5-hydroxymethylpyrimidine diphosphate + H2O -> 4-Amino-2-methyl-5-phosphomethylpyrimidine + H+ + Phosphate  (cytosol)
   Genes: AGLDBDBL_02338
   MetaNetX MNXR142616

89. Phosphomethylpyrimidine kinase, EC 2.7.4.7
   4-Amino-2-methyl-5-phosphomethylpyrimidine + ATP -> 2-Methyl-4-amino-5-hydroxymethylpyrimidine diphosphate + ADP  (cytosol)
   Genes: AGLDBDBL_00333
   MetaNetX MNXR143305

90. Iron-sulfur cluster damage (peroxide, spontaneous)
   2 [4Fe-4S] iron-sulfur cluster + Hydrogen peroxide + 2 H+ -> 2 [3Fe-4S] damaged iron-sulfur cluster + 2 Iron (Fe3+) + 2 H2O  (cytosol)
   Genes: none (spontaneous)
   MetaNetX MNXR99585

91. Iron-sulfur cluster repair
   [3Fe-4S] damaged iron-sulfur cluster + Fe2+ -> [4Fe-4S] iron-sulfur cluster  (cytosol)
   Genes: AGLDBDBL_02026
   MetaNetX MNXR99587

Genes: AGLDBDBL_02338, AGLDBDBL_02639, AGLDBDBL_02640, AGLDBDBL_01056, AGLDBDBL_01068, AGLDBDBL_00294, AGLDBDBL_01804, AGLDBDBL_02025, AGLDBDBL_01047, AGLDBDBL_01695, AGLDBDBL_01955, AGLDBDBL_02256, AGLDBDBL_02058, AGLDBDBL_01039, AGLDBDBL_02123, AGLDBDBL_01693, AGLDBDBL_01150, AGLDBDBL_00607, AGLDBDBL_01995, AGLDBDBL_02650, AGLDBDBL_01857, AGLDBDBL_00006, AGLDBDBL_00108, AGLDBDBL_01837, AGLDBDBL_02802, AGLDBDBL_02587, AGLDBDBL_02586, AGLDBDBL_00964, AGLDBDBL_00917, AGLDBDBL_01012, AGLDBDBL_00174, AGLDBDBL_00923, AGLDBDBL_01727, AGLDBDBL_02633, AGLDBDBL_01236, AGLDBDBL_01428, AGLDBDBL_00619, AGLDBDBL_00963, AGLDBDBL_02026, AGLDBDBL_02152, AGLDBDBL_01220, AGLDBDBL_02789, AGLDBDBL_01289, AGLDBDBL_01861, AGLDBDBL_01866, AGLDBDBL_02246, AGLDBDBL_00848, AGLDBDBL_01864, AGLDBDBL_00009, AGLDBDBL_02067, AGLDBDBL_02273, AGLDBDBL_02299, AGLDBDBL_00026, AGLDBDBL_00671, AGLDBDBL_01005, AGLDBDBL_02396, AGLDBDBL_02395, AGLDBDBL_01237, AGLDBDBL_01914, AGLDBDBL_01303, AGLDBDBL_01362, AGLDBDBL_02255, AGLDBDBL_02140, AGLDBDBL_01692, AGLDBDBL_01694, AGLDBDBL_00333, AGLDBDBL_01608, AGLDBDBL_01862, AGLDBDBL_00762, AGLDBDBL_00358, AGLDBDBL_00833, AGLDBDBL_02254, AGLDBDBL_00008, AGLDBDBL_00007, AGLDBDBL_01521, AGLDBDBL_02751, AGLDBDBL_01552, AGLDBDBL_01730, AGLDBDBL_01083, AGLDBDBL_02108, AGLDBDBL_00331, AGLDBDBL_02600, AGLDBDBL_02597, AGLDBDBL_00621, AGLDBDBL_02560, AGLDBDBL_01863, AGLDBDBL_01753

Subsystem: Cofactor and Prosthetic Group Biosynthesis